One subsystem of Path2Models BMID000000142542, a genome-scale metabolic model of Marinobacter hydrocarbonoclasticus ATCC 49840: 16 reactions and 13 genes.
The model assigns no subsystems; reactions are grouped by the KEGG pathway of their KEGG reaction, so a group may be only a fragment of its pathway. Arrows are two-way because the pipeline did not curate directions.

1. Biotinyl-5'-AMP:apo-[carboxylase] ligase (AMP-forming), EC 6.3.4.10, 6.3.4.11, 6.3.4.15, 6.3.4.9
   H(+) + AMP + Holo-[carboxylase] ⇌ biotinyl-5'-AMP + Apo-[carboxylase]  (intracellular)
   Genes: MARHY_RS02690 [MARHY0563]

2. biotin:CoA ligase (AMP-forming), EC 6.2.1.11, 6.3.4.10, 6.3.4.11, 6.3.4.15, 6.3.4.9
   H(+) + ATP + biotin ⇌ diphosphate(3-) + biotinyl-5'-AMP  (intracellular)
   Genes: MARHY_RS02690 [MARHY0563]

3. 7,8-Diaminononanoate:carbon-dioxide cyclo-ligase, EC 6.3.3.3
   3 H(+) + dethiobiotin(1-) + ADP + phosphate ⇌ 7,8-diaminononanoate cation + CO(2) + ATP  (intracellular)
   Genes: bioD [MARHY2641]

4. 6-Carboxyhexanoyl-CoA:L-alanine C-carboxyhexanoyltransferase (decarboxylating), EC 2.3.1.47
   H(+) + L-alanine zwitterion + pimeloyl-CoA(5-) ⇌ 8-amino-7-oxononanoic acid zwitterion + CoA + CO(2)  (intracellular)
   Genes: bioF [MARHY2643]

5. S-Adenosyl-L-methionine:8-amino-7-oxononanoate aminotransferase, EC 2.6.1.62
   8-amino-7-oxononanoic acid zwitterion + S-adenosyl-L-methionine ⇌ 7,8-diaminononanoate cation + S-adenosyl-4-methylthio-2-oxobutanoate  (intracellular)
   Genes: MARHY_RS14245 [MARHY2988]

6. RXN-11484.c, EC 2.3.1.47
   8-amino-7-oxononanoic acid zwitterion + CO(2) + holo-[acyl-carrier protein] ⇌ Pimelyl-[acyl-carrier protein] + L-alanine zwitterion  (intracellular)
   Genes: bioF [MARHY2643]

7. glutaryl-[acp]-methyl-ester:malonyl-[acyl-carrier protein] C-acyltransferase (decarboxylating), EC 2.3.1.179, 2.3.1.41
   CO(2) + holo-[acyl-carrier protein] + 3-Ketopimeloyl-[acp] methyl ester ⇌ carboxyacetyl-[acyl-carrier protein] + Glutaryl-[acp] methyl ester  (intracellular)
   Genes: fabB [MARHY3087] or fabF [MARHY1438]

8. glutaryl-[acp]-methyl-ester:NADP+ oxidoreductase, EC 1.3.1.10
   H(+) + NADPH + Enoylglutaryl-[acp] methyl ester ⇌ NADP(+) + Glutaryl-[acp] methyl ester  (intracellular)
   Genes: MARHY_RS08375 [MARHY1744]

9. 3-hydroxyglutaryl-[acp]-methyl-ester:NADP+ oxidoreductase, EC 1.1.1.100
   H(+) + NADPH + 3-Ketoglutaryl-[acp] methyl ester ⇌ NADP(+) + 3-Hydroxyglutaryl-[acp] methyl ester  (intracellular)
   Genes: MARHY_RS06035 [MARHY1267] or MARHY_RS06130 [MARHY1285] or fabG [MARHY1436]

10. 3-hydroxyglutaryl-[acp]-methyl-ester hydro-lyase, EC 4.2.1.59
   H2O + Enoylglutaryl-[acp] methyl ester ⇌ 3-Hydroxyglutaryl-[acp] methyl ester  (intracellular)
   Genes: fabZ [MARHY2462]

11. 3-hydroxypimeloyl-[acp]-methyl-ester:NADP+ oxidoreductase, EC 1.1.1.100
   H(+) + NADPH + 3-Ketopimeloyl-[acp] methyl ester ⇌ NADP(+) + 3-Hydroxypimeloyl-[acp] methyl ester  (intracellular)
   Genes: MARHY_RS06035 [MARHY1267] or MARHY_RS06130 [MARHY1285] or fabG [MARHY1436]

12. 3-hydroxypimeloyl-[acp]-methyl-ester hydro-lyase, EC 4.2.1.59
   H2O + Enoylpimeloyl-[acp] methyl ester ⇌ 3-Hydroxypimeloyl-[acp] methyl ester  (intracellular)
   Genes: fabZ [MARHY2462]

13. pimelyl-[acyl-carrier protein]-methyl-ester:NADP+ oxidoreductase, EC 1.3.1.10
   H(+) + NADPH + Enoylpimeloyl-[acp] methyl ester ⇌ Pimelyl-[acyl-carrier protein] methyl ester + NADP(+)  (intracellular)
   Genes: MARHY_RS08375 [MARHY1744]

14. S-adenosyl-L-methionine:malonyl-CoA O-methyltransferase, EC 2.1.1.197
   H(+) + S-adenosyl-L-homocysteine + Malonyl-[acp] methyl ester ⇌ S-adenosyl-L-methionine + carboxyacetyl-[acyl-carrier protein]  (intracellular)
   Genes: bioC [MARHY2642]

15. dethiobiotin:sulfur sulfurtransferase, EC 2.8.1.6
   2 H(+) + dethiobiotin(1-) + 2 S-adenosyl-L-methionine + 2 e(-) + a sulfur acceptor ⇌ biotin + 2 5'-deoxyadenosine + 2 L-methionine zwitterion  (intracellular)
   Genes: bioB [MARHY2644]

16. malonyl-[acyl-carrier protein]-methyl-ester:malonyl-[acyl-carrier protein] C-acyltransferase, EC 2.3.1.179, 2.3.1.41
   CO(2) + holo-[acyl-carrier protein] + 3-Ketoglutaryl-[acp] methyl ester ⇌ carboxyacetyl-[acyl-carrier protein] + Malonyl-[acp] methyl ester  (intracellular)
   Genes: fabB [MARHY3087] or fabF [MARHY1438]

Genes: MARHY_RS02690, bioB, bioD, MARHY_RS14245, bioF, bioC, MARHY_RS06035, MARHY_RS06130, fabG, fabZ, MARHY_RS08375, fabB, fabF

Subsystem: Biotin metabolism